One subsystem of bin39.mdl (vicru93/Community-scale-metabolic-modelling-in-AD), a genome-scale metabolic model of an organism or community that the file does not name: 6 reactions and 8 genes.
The model file names no subsystems; reactions are grouped by the subsystem or pathway that their identifiers have in BiGG, VMH, KEGG or MetaCyc, so a group may be only a fragment of its pathway.

1. Amylomaltase (maltotriose), EC 4.2.1.131, 2.4.1.8, 3.2.1.20, 2.4.1.25
   Maltose + Amylotriose ⇌ D-Glucose + Maltotetraose  (cytosol)
   Genes: bin39.fa_assembly.RAST.CDS.1368 and bin39.fa_assembly.RAST.CDS.1368_mRNA
   Rhea 21119, 27971; KEGG R06040, R01555; MetaNetX MNXR101717, MNXR140010

2. Amylomaltase (maltotetraose), EC 4.2.1.131, 2.4.1.8, 3.2.1.20, 2.4.1.25
   Maltose + Maltotetraose ⇌ D-Glucose + Maltopentaose  (cytosol)
   Genes: bin39.fa_assembly.RAST.CDS.1368 and bin39.fa_assembly.RAST.CDS.1368_mRNA
   Rhea 21119, 27971; KEGG R06040, R01555; MetaNetX MNXR101717, MNXR140391

3. Amylomaltase (maltopentaose), EC 4.2.1.131, 2.4.1.8, 3.2.1.20, 2.4.1.25
   Maltose + Maltopentaose ⇌ D-Glucose + Maltohexaose  (cytosol)
   Genes: bin39.fa_assembly.RAST.CDS.1368 and bin39.fa_assembly.RAST.CDS.1368_mRNA
   Rhea 21119, 27971; KEGG R06040, R01555; MetaNetX MNXR101717, MNXR140391

4. cellobiose:phosphate alpha-D-glucosyltransferase, EC 2.4.1.20
   Phosphate + CELB ⇌ D-Glucose + Glucose-1-phosphate  (cytosol)
   Genes: bin39.fa_assembly.RAST.CDS.775_mRNA and bin39.fa_assembly.RAST.CDS.775
   Rhea 19496; KEGG R00952, R06056; MetaNetX MNXR96591, MNXR141854

5. ATP:alpha-D-glucose-1-phosphate adenylyltransferase, EC 2.7.7.27
   ATP + Glucose-1-phosphate → PPi + ADPglucose  (cytosol)
   Genes: bin39.fa_assembly.RAST.CDS.1067 and bin39.fa_assembly.RAST.CDS.1067_mRNA
   Rhea 12123, 12121; KEGG R00948; MetaNetX MNXR140067, MNXR100243

6. cellobiose glucohydrolase, EC 3.2.1.21, 3.2.1.74
   H2O + CELB → 2 D-Glucose  (cytosol)
   Genes: bin39.fa_assembly.RAST.CDS.821 and bin39.fa_assembly.RAST.CDS.821_mRNA
   KEGG R06104, R00306; MetaNetX MNXR96241, MNXR141833

Subsystem: Starch and sucrose metabolism